One subsystem of Enterobacter-Hormaechei (paromita98/RECONSTRUCTION-OF-GENOME-SCALE-METABOLIC-MODEL), a genome-scale metabolic model of Enterobacter hormaechei: 27 reactions and 13 genes.

1. phosphate:oxaloacetate carboxy-lyase (adding phosphate;phosphoenolpyruvate-forming), EC 4.1.1.31
   H2O + CO2 + Phosphoenolpyruvate => Phosphate + H+ + Oxaloacetate  (cytosol)
   Genes: NZ_CP035385_1_4698181_4700829

2. acetyl-CoA:oxaloacetate C-acetyltransferase (thioester-hydrolysing), EC 2.3.3.3, 2.3.3.16, 2.3.3.1, 4.1.3.7
   H2O + Acetyl-CoA + Oxaloacetate => H+ + CoA + Citrate  (cytosol)

3. citrate hydroxymutase, EC 4.2.1.3, 4.2.1.4
   Citrate <=> Isocitrate  (cytosol)
   Genes: NZ_CP035385_1_2612231_2609562 or NZ_CP035385_1_760058_762652

4. Isocitrate:NADP+ oxidoreductase (decarboxylating), EC 1.1.1.42
   NADP + Isocitrate => CO2 + 2-Oxoglutarate + NADPH  (cytosol)
   Genes: NZ_CP035385_1_1803129_1804367

5. Isocitrate:NADP+ oxidoreductase (decarboxylating), EC 1.1.1.42
   NADP + Isocitrate <=> H+ + NADPH + Oxalosuccinate  (cytosol)
   Genes: NZ_CP035385_1_1803129_1804367

6. oxalosuccinate carboxy-lyase (2-oxoglutarate-forming), EC 1.1.1.42
   H+ + Oxalosuccinate => CO2 + 2-Oxoglutarate  (cytosol)
   Genes: NZ_CP035385_1_1803129_1804367

7. Isocitrate:NADP+ oxidoreductase, EC 1.1.1.42
   NADP + D-threo-Isocitric acid <=> H+ + NADPH + Oxalosuccinate  (cytosol)
   Genes: NZ_CP035385_1_1803129_1804367

8. Isocitrate:NADP+ oxidoreductase, EC 1.1.1.42
   NADP + D-erythro-Isocitric acid <=> H+ + NADPH + Oxalosuccinate  (cytosol)
   Genes: NZ_CP035385_1_1803129_1804367

9. isocitrate hydro-lyase (cis-aconitate-forming), EC 4.2.1.3, 4.2.1.4
   Isocitrate <=> H2O + cis-Aconitate  (cytosol)
   Genes: NZ_CP035385_1_2612231_2609562 or NZ_CP035385_1_760058_762652

10. citrate hydro-lyase (cis-aconitate-forming), EC 4.2.1.3, 4.2.1.4
   Citrate <=> H2O + cis-Aconitate  (cytosol)
   Genes: NZ_CP035385_1_2612231_2609562 or NZ_CP035385_1_760058_762652

11. isocitrate hydro-lyase (cis-aconitate-forming), EC 4.2.1.3, 4.2.1.4
   D-threo-Isocitric acid <=> H2O + cis-Aconitate  (cytosol)
   Genes: NZ_CP035385_1_2612231_2609562 or NZ_CP035385_1_760058_762652

12. isocitrate hydro-lyase (cis-aconitate-forming), EC 4.2.1.3, 4.2.1.4
   D-erythro-Isocitric acid <=> H2O + cis-Aconitate  (cytosol)
   Genes: NZ_CP035385_1_2612231_2609562 or NZ_CP035385_1_760058_762652

13. citrate hydroxymutase, EC 4.2.1.3, 4.2.1.4
   Citrate <=> D-threo-Isocitric acid  (cytosol)
   Genes: NZ_CP035385_1_2612231_2609562 or NZ_CP035385_1_760058_762652

14. Isocitrate:NADP+ oxidoreductase (decarboxylating), EC 1.1.1.42
   NADP + D-threo-Isocitric acid => CO2 + 2-Oxoglutarate + NADPH  (cytosol)
   Genes: NZ_CP035385_1_1803129_1804367

15. citrate hydroxymutase, EC 4.2.1.3, 4.2.1.4
   Citrate <=> D-erythro-Isocitric acid  (cytosol)
   Genes: NZ_CP035385_1_2612231_2609562 or NZ_CP035385_1_760058_762652

16. Isocitrate:NADP+ oxidoreductase (decarboxylating), EC 1.1.1.42
   NADP + D-erythro-Isocitric acid => CO2 + 2-Oxoglutarate + NADPH  (cytosol)
   Genes: NZ_CP035385_1_1803129_1804367

17. (S)-Malate:oxygen oxidoreductase, EC 1.1.5.4, 1.1.3.3
   O2 + L-Malate => H2O2 + Oxaloacetate  (cytosol)
   Genes: NZ_CP035385_1_3225744_3224098

18. (S)-malate hydro-lyase (fumarate-forming), EC 4.2.1.2
   L-Malate <=> H2O + Fumarate  (cytosol)
   Genes: NZ_CP035385_1_2106997_2108640 or NZ_CP035385_1_2108826_2110217 or NZ_CP035385_1_3006524_3008161 or NZ_CP035385_1_397660_396227

19. fumarate reductase, EC 1.3.5.1
   Fumarate + Menaquinol 8 => Succinate + Menaquinone 8  (cytosol)
   Genes: (NZ_CP035385_1_1320998_1322761 or NZ_CP035385_1_1322780_1323493 or NZ_CP035385_1_413145_411496) and NZ_CP035385_1_410719_410327

20. fumarate reductase complex (i.e. FRD, involved in anaerobic respiration, repressed in aerobic respiration), EC 1.3.5.1
   Succinate + Ubiquinone-8 => Fumarate + Ubiquinol-8  (cytosol)
   Genes: (NZ_CP035385_1_1320998_1322761 or NZ_CP035385_1_1322780_1323493 or NZ_CP035385_1_413145_411496) and NZ_CP035385_1_410719_410327

21. fumarate reductase, EC 1.3.5.1
   Fumarate + 2-Demethylmenaquinol 8 => Succinate + 2-Demethylmenaquinone 8  (cytosol)
   Genes: (NZ_CP035385_1_1320998_1322761 or NZ_CP035385_1_1322780_1323493 or NZ_CP035385_1_413145_411496) and NZ_CP035385_1_410719_410327

22. Succinic dehydrogenase, EC 1.3.5.1
   Succinate + Ubiquinone-6 => Fumarate + Ubiquinol-6  (cytosol)
   Genes: (NZ_CP035385_1_1320998_1322761 or NZ_CP035385_1_1322780_1323493 or NZ_CP035385_1_413145_411496) and NZ_CP035385_1_410719_410327

23. succinate dehydrogenase (menaquinol 7:0 proton), EC 1.3.5.1
   Fumarate [cytosol] + mql7 [extracellular space] <=> Succinate [cytosol] + Menaquinone 7 [extracellular space]
   Genes: (NZ_CP035385_1_1320998_1322761 or NZ_CP035385_1_1322780_1323493 or NZ_CP035385_1_413145_411496) and NZ_CP035385_1_410719_410327

24. succinate dehydrogenase (methylmenaquinol 7: 0proton), EC 1.3.5.1
   Fumarate [cytosol] + methymenaquinol 7 [extracellular space] => Succinate [cytosol] + methylmenaquinone 7 [extracellular space]
   Genes: (NZ_CP035385_1_1320998_1322761 or NZ_CP035385_1_1322780_1323493 or NZ_CP035385_1_413145_411496) and NZ_CP035385_1_410719_410327

25. Malate dehydrogenase (menaquinone 8 as acceptor), EC 1.1.5.4, 1.1.3.3
   L-Malate + Menaquinone 8 => Oxaloacetate + Menaquinol 8  (cytosol)
   Genes: NZ_CP035385_1_3225744_3224098

26. FAD-dependent malate dehydrogenase, EC 1.1.5.4, 1.1.3.3
   L-Malate + Ubiquinone-8 => Oxaloacetate + Ubiquinol-8  (cytosol)
   Genes: NZ_CP035385_1_3225744_3224098

27. MDH4, EC 1.1.5.4, 1.1.3.3
   L-Malate + Menaquinone6 => Oxaloacetate + Menaquinol6  (cytosol)
   Genes: NZ_CP035385_1_3225744_3224098

Genes: NZ_CP035385_1_1803129_1804367, NZ_CP035385_1_4698181_4700829, NZ_CP035385_1_3225744_3224098, NZ_CP035385_1_2106997_2108640, NZ_CP035385_1_2108826_2110217, NZ_CP035385_1_3006524_3008161, NZ_CP035385_1_397660_396227, NZ_CP035385_1_2612231_2609562, NZ_CP035385_1_760058_762652, NZ_CP035385_1_1320998_1322761, NZ_CP035385_1_1322780_1323493, NZ_CP035385_1_413145_411496, NZ_CP035385_1_410719_410327

Subsystem: partial TCA cycle (obligate autotrophs)